One subsystem of AGORA2 Streptococcus agalactiae FSL S3 062, a genome-scale metabolic model of Streptococcus agalactiae FSL S3 062, version 2.01: 4 reactions and 4 genes.

1. Retinol Dehydrogenase (All-Trans), EC 1.1.1.1, 1.1.1.105
   NAD+ + All-trans-Retinol <=> H+ + NADH + All-trans-Retinal  (cytosol)
   Genes: WP_001200715.1
   Rhea 21287; KEGG R02124; MetaNetX MNXR103439

2. Retinol Isomerase (11-Cis), EC 5.2.1.7
   All-trans-Retinol <=> 11-cis-retinol  (cytosol)
   Genes: tpiA
   MetaNetX MNXR104002

3. Long-Chain-Alcohol O-Fatty-Acyltransferase, EC 2.3.1.75, 2.3.1.76, 2.3.1.135
   Palmitoyl-CoA (n-C16:0CoA) + 11-cis-retinol <=> 11-Cis-Retinyl-Palmitate + CoA  (cytosol)
   Genes: SAG0011_RS0101025 or WP_042749495.1
   KEGG R08381

4. Acyl-CoA:retinol O-acyltransferase
   Acyl coenzyme A + All-trans-Retinol <=> Retinyl Ester + CoA + H+  (cytosol)
   Genes: WP_042749495.1 or SAG0011_RS0101025

Genes: SAG0011_RS0101025, WP_042749495.1, WP_001200715.1, tpiA

Subsystem: Vitamin A metabolism